1199191.3 (emmamglass/PATHGENN): genome-scale metabolic model of Legionella pneumophila subsp. pneumophila str. Thunder Bay
File 1199191.3.sbml in the GitHub repository emmamglass/PATHGENN.

The model has 1196 reactions, 1304 metabolites and 955 genes. Metabolites by compartment: cytosol 1267, extracellular 37.
The model file names no subsystems; reactions are grouped by the subsystem or pathway that their identifiers have in BiGG, VMH, KEGG or MetaCyc, so a group may be only a fragment of its pathway.

Subsystems (reactions, genes):
- Reactions with no subsystem: 99, 143
- Purine metabolism: 75, 94
- Pyrimidine metabolism: 69, 52
- Exchange and demand reactions: 42, 0
- Fatty acid biosynthesis: 40, 29
- Transport: 35, 0
- Arginine and proline metabolism: 33, 39
- Glycolysis / Gluconeogenesis: 26, 37
- Glycine, serine and threonine metabolism: 25, 31
- Ubiquinone and other terpenoid-quinone biosynthesis: 25, 35
- Glycerophospholipid metabolism: 24, 19
- Phenylalanine metabolism: 23, 36
- Porphyrin and chlorophyll metabolism: 21, 28
- Amino sugar and nucleotide sugar metabolism: 21, 22
- Alanine, aspartate and glutamate metabolism: 21, 36
- Fatty acid elongation: 21, 11
- Metabolism of xenobiotics by cytochrome P450: 20, 9
- Valine, leucine and isoleucine degradation: 19, 23
- Phenylalanine, tyrosine and tryptophan biosynthesis: 18, 26
- Pentose phosphate pathway: 17, 20
- Cysteine and methionine metabolism: 17, 24
- Drug metabolism - other enzymes: 16, 14
- Folate biosynthesis: 16, 13
- Nicotinate and nicotinamide metabolism: 16, 27
- Lipopolysaccharide biosynthesis: 16, 22
- Histidine metabolism: 15, 20
- Lysine biosynthesis: 13, 18
- Citrate cycle (TCA cycle): 13, 19
- One carbon pool by folate: 12, 11
- Pantothenate and CoA biosynthesis: 12, 11
- Fatty Acid Degradation: 11, 21
- Vitamin B6 metabolism: 11, 12
- Tryptophan metabolism: 11, 14
- Chlorocyclohexane and chlorobenzene degradation: 11, 9
- Pyruvate metabolism: 10, 15
- Glutathione metabolism: 10, 20
- Terpenoid backbone biosynthesis: 10, 8
- Inositol phosphate metabolism: 9, 10
- beta-Alanine metabolism: 9, 12
- Thiamine metabolism: 9, 10
- Riboflavin metabolism: 9, 12
- Propanoate metabolism: 9, 10
- Fructose and mannose metabolism: 8, 8
- Aminobenzoate degradation: 7, 10
- Chloroalkane and chloroalkene degradation: 7, 11
- Streptomycin biosynthesis: 7, 10
- Geraniol degradation: 7, 5
- Glyoxylate and dicarboxylate metabolism: 7, 18
- Benzoate degradation: 7, 12
- Biotin metabolism: 7, 10
- Steroid biosynthesis: 7, 4
- Glycerolipid metabolism: 7, 10
- Nitrogen metabolism: 6, 10
- Tyrosine metabolism: 6, 9
- Methane metabolism: 6, 7
- Peptidoglycan biosynthesis: 6, 8
- Toluene degradation: 6, 6
- Drug metabolism - cytochrome P450: 5, 10
- Limonene and pinene degradation: 5, 8
- Carotenoid biosynthesis: 5, 2
- Starch and sucrose metabolism: 5, 4
- Cyanoamino acid metabolism: 5, 4
- Nitrotoluene degradation: 4, 2
- D-Alanine metabolism: 4, 8
- Sphingolipid metabolism: 4, 5
- Lysine degradation: 4, 5
- D-Glutamine and D-glutamate metabolism: 4, 9
- Selenocompound metabolism: 4, 15
- Valine, leucine and isoleucine biosynthesis: 4, 3
- Taurine and hypotaurine metabolism: 4, 6
- Pentose and glucuronate interconversions: 4, 3
- Phenylpropanoid biosynthesis: 4, 3
- Primary bile acid biosynthesis: 4, 1
- fatty acid beta-oxidation II (peroxisome): 3, 6
- Caprolactam degradation: 3, 6
- Sulfur metabolism: 3, 5
- C5-Branched dibasic acid metabolism: 3, 3
- Biosynthesis of unsaturated fatty acids: 3, 8
- Galactose metabolism: 3, 6
- Monoterpenoid biosynthesis: 3, 1
- Fluorobenzoate degradation: 3, 5
- Tropane, piperidine and pyridine alkaloid biosynthesis: 3, 2
- Synthesis and degradation of ketone bodies: 3, 3
- alpha-Linolenic acid metabolism: 3, 1
- Butanoate metabolism: 3, 3
- Aminoacyl-tRNA biosynthesis: 2, 3
- Naphthalene degradation: 2, 5
- Styrene degradation: 2, 5
- molybdenum cofactor biosynthesis: 2, 4
- Carbon fixation in photosynthetic organisms: 2, 2
- Biosynthesis of type II polyketide products: 2, 1
- Ascorbate and aldarate metabolism: 2, 3
- Biosynthesis of 12-, 14- and 16-membered macrolides: 2, 1
- D-Arginine and D-ornithine metabolism: 2, 1
- Ether lipid metabolism: 2, 2
- Polyketide sugar unit biosynthesis: 2, 2
- thiazole biosynthesis III (eukaryotes): 2, 0
- cyanate degradation: 1, 5
- superpathway of (Kdo)2-lipid A biosynthesis: 1, 2
- Retinol metabolism: 1, 5
- glycerol degradation V: 1, 1
- N-Glycan biosynthesis: 1, 2
- unsaturated, even numbered fatty acid beta-oxidation: 1, 2
- superpathway of seleno-compound metabolism: 1, 2
- superpathway of cytosolic glycolysis (plants), pyruvate dehydrogenase and TCA cycle: 1, 5
- pyruvate fermentation to acetate and lactate I: 1, 9
- enterobacterial common antigen biosynthesis: 1, 2
- Insect hormone biosynthesis: 1, 1
- Steroid degradation: 1, 1
- Steroid hormone biosynthesis: 1, 2
- Ethylbenzene degradation: 1, 1
- Kdo transfer to lipid IVA III (Chlamydia): 1, 2
- Phosphonate and phosphinate metabolism: 1, 1
- beta-alanine biosynthesis II: 1, 2
- superpathway of ergosterol biosynthesis I: 1, 1
- lactose degradation II: 1, 1
- acetyl-CoA fermentation to butanoate II: 1, 1
- sulfide oxidation III (persulfide dioxygenase): 1, 1
- Lipoic acid metabolism: 1, 1
- citrate lyase activation: 1, 1
- S-methyl-5'-thioadenosine degradation III: 1, 1
- Biosynthesis of ansamycins: 1, 1
- L-leucine degradation I: 1, 0
- iron reduction and absorption: 1, 0

Biomass reaction Biomass Reaction: 0.4 Protein biosynthesis + 0.15 RNA transcription + 0.05 DNA replication + 0.05 Lipid + 0.2 Cofactor Pool + 20 H2O + 20 ATP => Biomass + 20 ADP + 20 Phosphate